Cardiolipin Biosynthesis CL(a-13:0/16:0/i-18:0/i-24:0) (SMP0234836)

Organism: Homo sapiens
Category: Metabolite Pathway / Metabolic

Description
Cardiolipin (CL) is an important component of the inner mitochondrial membrane where it constitutes about 20% of the total lipid composition. It is essential for the optimal function of numerous enzymes that are involved in mitochondrial energy metabolism (Wikipedia). Cardiolipin biosynthesis occurs mainly in the mitochondria, but there also exists an alternative synthesis route for CDP-diacylglycerol that takes place in the endoplasmic reticulum. This second route may supplement this pathway. All membrane-localized enzymes are coloured dark green in the image. First, dihydroxyacetone phosphate (or glycerone phosphate) from glycolysis is used by the cytosolic enzyme glycerol-3-phosphate dehydrogenase [NAD(+)] to synthesize sn-glycerol 3-phosphate. Second, the mitochondrial outer membrane enzyme glycerol-3-phosphate acyltransferase esterifies an acyl-group to the sn-1 position of sn-glycerol 3-phosphate to form 1-acyl-sn-glycerol 3-phosphate (lysophosphatidic acid or LPA). Third, the enzyme 1-acyl-sn-glycerol-3-phosphate acyltransferase converts LPA into phosphatidic acid (PA or 1,2-diacyl-sn-glycerol 3-phosphate) by esterifying an acyl-group to the sn-2 position of the glycerol backbone. PA is then transferred to the inner mitochondrial membrane to continue cardiolipin synthesis. Fourth, magnesium-dependent phosphatidate cytidylyltransferase catalyzes the conversion of PA into CDP-diacylglycerol. Fifth, CDP-diacylglycerol--glycerol-3-phosphate 3-phosphatidyltransferase synthesizes phosphatidylglycerophosphate (PGP). Sixth, phosphatidylglycerophosphatase and protein-tyrosine phosphatase dephosphorylates PGP to form phosphatidylglycerol (PG). Last, cardiolipin synthase catalyzes the synthesis of cardiolipin by transferring a phosphatidyl group from a second CDP-diacylglycerol to PG. It requires a divalent metal cation cofactor.

Proteins
Glycerol-3-phosphate dehydrogenase [NAD(+)], cytoplasmic (GPD1, P21695); 1-Acyl-sn-glycerol-3-phosphate acyltransferase epsilon (AGPAT5, Q9NUQ2); Phosphatidate cytidylyltransferase 2 (CDS2, O95674); CDP-diacylglycerol--glycerol-3-phosphate 3-phosphatidyltransferase, mitochondrial (PGS1, Q32NB8); Phosphatidylglycerophosphatase and protein-tyrosine phosphatase 1 (PTPMT1, Q8WUK0); Cardiolipin synthase (CRLS1, Q9UJA2); Glycerol-3-phosphate acyltransferase

Genes in the diagram
GPAM

Metabolites
Anteisotridecanoyl-CoA; CDP-DG(i-18:0/i-24:0); Coenzyme A; Cytidine monophosphate; Cytidine triphosphate; Dihydroxyacetone phosphate; Glycerol 3-phosphate; Hydrogen Ion; LysoPA(a-13:0/0:0); NAD; NADH; PG(16:0/16:0); Phosphate; Pyrophosphate; Water

Reactions among these elements
1. Dihydroxyacetone phosphate + NADH => Glycerol 3-phosphate + NAD; enzyme: Glycerol-3-phosphate dehydrogenase [NAD(+)], cytoplasmic (GPD1)
2. Anteisotridecanoyl-CoA + Glycerol 3-phosphate => Coenzyme A + LysoPA(a-13:0/0:0); enzyme: Glycerol-3-phosphate acyltransferase (GPAM)

References
PMID 16678169, PMID 21173190, PMID 22409430, PMID 18238778, PMID 24549054, PMID 7772607, PMID 14702039, PMID 17974005